# Phosphatidylethanolamine Biosynthesis PE(18:3(6Z,9Z,12Z)/24:1(15Z)) (SMP0015344, PW016216)

Organism: Homo sapiens
Category: Metabolite Pathway / Metabolic

## Description
Phosphatidylethanolamines (PE) are a class of phospholipids that incorporate a phosphoric acid headgroup into a diacylglycerol backbone. They are the second most abundant phospholipid in eukaryotic cell membranes, and contrary to phosphatidylcholine, it is concentrated with phosphatidylserine in the cell membrane's inner leaflet. In Homo sapiens, there exist two phosphatidylethanolamine biosynthesis pathways. In the visualization, all enzymes that are dark green in colour are membrane-localized. The first pathway synthesizes phosphatidylethanolamine from ethanolamine via the Kennedy pathway. First, the cytosol-localized enzyme choline/ethanolamine kinase catalyzes the conversion of choline into phosphocholine. Second, choline-phosphate cytidylyltransferase, localized to the endoplasmic reticulum membrane, catalyzes the conversion of phosphocholine to CDP-choline. Last, choline/ethanolaminephosphotransferase catalyzes phosphatidylcholine biosynthesis from CDP-choline. It requires either magnesium or manganese ions as cofactors. Phosphatidylethanolamine is also synthesized from phosphatidylserine at the mitochondrial inner membrane by phosphatidylserine decarboxylase. Phosphatidylserine, itself, is synthesized using a base-exchange reaction with phosphatidylcholine. This reaction is catalyzed by phosphatidylserine synthase which is located in the endoplasmic reticulum membrane.

## Reactions and transport
1. L-Serine + PC(18:3(6Z,9Z,12Z)/24:1(15Z)) => Choline + PS(18:3(6Z,9Z,12Z)/24:1(15Z)); catalysed by Phosphatidylserine synthase 1 (PTDSS1); EC 2.7.8.-
2. PS(18:3(6Z,9Z,12Z)/24:1(15Z)) => Carbon dioxide + PE(18:3(6Z,9Z,12Z)/24:1(15Z)); catalysed by Phosphatidylserine decarboxylase proenzyme (PISD)
3. Ethanolamine + Adenosine triphosphate => Adenosine diphosphate + Hydrogen Ion + O-Phosphoethanolamine; catalysed by Choline kinase alpha (CHKA); EC 2.7.1.82
4. Cytidine triphosphate + O-Phosphoethanolamine => CDP-Ethanolamine + Pyrophosphate; catalysed by Ethanolamine-phosphate cytidylyltransferase (PCYT2); EC 2.7.7.14
5. CDP-Ethanolamine + DG(18:3(6Z,9Z,12Z)/24:1(15Z)/0:0) => Cytidine monophosphate + PE(18:3(6Z,9Z,12Z)/24:1(15Z)); catalysed by Choline/ethanolaminephosphotransferase 1 (CEPT1)

## Linked pathways
Phosphatidylcholine Biosynthesis via PC(18:3(6Z,9Z,12Z)/24:1(15Z))

## Proteins
Phosphatidylserine synthase 1 (PTDSS1, P48651); Phosphatidylserine decarboxylase proenzyme (PISD, Q9UG56); Ethanolamine-phosphate cytidylyltransferase (PCYT2, Q99447); Choline/ethanolaminephosphotransferase 1 (CEPT1, Q9Y6K0); Choline kinase alpha (CHKA, P35790)

## Metabolites
Adenosine diphosphate; Adenosine triphosphate; CDP-Ethanolamine; Carbon dioxide; Choline; Cytidine monophosphate; Cytidine triphosphate; DG(18:3(6Z,9Z,12Z)/24:1(15Z)/0:0); Ethanolamine; Hydrogen Ion; L-Serine; O-Phosphoethanolamine; PC(18:3(6Z,9Z,12Z)/24:1(15Z)); PE(18:3(6Z,9Z,12Z)/24:1(15Z)); PS(18:3(6Z,9Z,12Z)/24:1(15Z)); Pyrophosphate

## References
PMID 22791820, PMID 10893425, PMID 19915674, PMID 1618328, PMID 16554811, PMID 15489334, PMID 9083101, PMID 14702039